Thiamine metabolism in Lactobacillus sp. UMNPBX18
Subsystem of Lactobacillus sp. UMNPBX18 (Tjmoutinho/Lactobacillus), a genome-scale metabolic model of Lactobacillus sp. UMNPBX18. It holds 7 reactions and 7 genes.
The model file names no subsystems; reactions are grouped by the subsystem or pathway that their identifiers have in BiGG, VMH, KEGG or MetaCyc, so a group may be only a fragment of its pathway.

1. ATP:thiamine diphosphotransferase (rxn00440_c), EC 2.7.6.2
   ATP + Thiamin <=> AMP + TPP + H+  (cytosol)
   Genes: 2042029_._3_._peg_._742

2. ATP:thiamin-phosphate phosphotransferase (rxn00438_c), EC 2.7.4.16
   ATP + H+ + Thiamine phosphate <=> ADP + TPP  (cytosol)
   Genes: 2042029_._3_._peg_._1258

3. Thiamin hydrolase (rxn01537_c), EC 3.5.99.2
   H2O + Thiamin => H+ + Toxopyrimidine + 4-Methyl-5--2-hydroxyethyl-thiazole  (cytosol)
   Genes: 2042029_._3_._peg_._2103

4. ATP:4-amino-5-hydroxymethyl-2-methylpyrimidine 5-phosphotransferase (rxn02484_c), EC 2.7.1.49
   ATP + Toxopyrimidine <=> ADP + H+ + 4-Amino-5-phosphomethyl-2-methylpyrimidine  (cytosol)
   Genes: 2042029_._3_._peg_._1371 or 2042029_._3_._peg_._631

5. ATP:4-amino-2-methyl-5-phosphomethylpyrimidine phosphotransferase (rxn03108_c), EC 2.7.4.7
   ATP + H+ + 4-Amino-5-phosphomethyl-2-methylpyrimidine <=> ADP + 4-Amino-2-methyl-5-diphosphomethylpyrimidine  (cytosol)
   Genes: 2042029_._3_._peg_._1371 or 2042029_._3_._peg_._631

6. 2-methyl-4-amino-5-hydroxymethylpyrimidine-diphosphate:4-methyl-5-(2-phosphoethyl)-thiazole 2-methyl-4-aminopyridine-5-methenyltransferase (rxn02305_c), EC 2.5.1.3
   4-Methyl-5--2-phosphoethyl-thiazole + 4-Amino-2-methyl-5-diphosphomethylpyrimidine <=> PPi + Thiamine phosphate  (cytosol)
   Genes: 2042029_._3_._peg_._632

7. 1-Deoxy-D-xylulose-5-phosphate pyruvate-lyase (carboxylating) (rxn03909_c), EC 2.2.1.7
   Pyruvate + H+ + Glyceraldehyde3-phosphate => CO2 + 1-deoxy-D-xylulose5-phosphate  (cytosol)
   Genes: 2042029_._3_._peg_._466

Genes: 2042029_._3_._peg_._632, 2042029_._3_._peg_._1371, 2042029_._3_._peg_._631, 2042029_._3_._peg_._742, 2042029_._3_._peg_._2103, 2042029_._3_._peg_._466, 2042029_._3_._peg_._1258